One subsystem of BP (cumbof/muODE), a genome-scale metabolic model of an organism or community that the file does not name: 7 reactions and 2 genes.

1. ATP:nicotinamide-nucleotide adenylyltransferase, EC 2.7.7.18
   ATP + Nicotinamide ribonucleotide <=> NAD + PPi  (cytosol)
   KEGG R00137; MetaNetX MNXR95841

2. L-Aspartic acid:oxygen oxidoreductase (deaminating), EC 1.4.3.16
   H2O + O2 + L-Aspartate => NH3 + H2O2 + Oxaloacetate  (cytosol)
   Genes: ABXX02000007_1_41
   KEGG R00357; MetaNetX MNXR96088

3. L-aspartate:oxygen oxidoreductase, EC 1.4.3.16
   O2 + L-Aspartate => H+ + H2O2 + Iminoaspartate  (cytosol)
   Genes: ABXX02000007_1_41
   KEGG R00481; MetaNetX MNXR96094

4. ATP:nicotinamide-nucleotide adenylyltransferase, EC 2.7.7.18
   ATP + Nicotinate ribonucleotide <=> PPi + Deamido-NAD  (cytosol)
   KEGG R03005; MetaNetX MNXR101978

5. deamido-NAD+:ammonia ligase (AMP-forming), EC 6.3.5.1
   ATP + NH3 + Deamido-NAD => 2 H+ + NAD + AMP + PPi  (cytosol)
   Genes: ABXX02000003_1_436
   KEGG R00189; MetaNetX MNXR101897

6. Deamido-NAD+:L-glutamine amido-ligase (AMP-forming), EC 6.3.5.1
   H2O + ATP + L-Glutamine + Deamido-NAD => 2 H+ + NAD + AMP + L-Glutamate + PPi  (cytosol)
   Genes: ABXX02000003_1_436
   KEGG R00257; MetaNetX MNXR97678

7. L-aspartate : fumarate oxidoreductase (deaminating), EC 1.4.3.16
   L-Aspartate + Fumarate => H+ + Succinate + Iminoaspartate  (cytosol)
   Genes: ABXX02000007_1_41

Genes: ABXX02000003_1_436, ABXX02000007_1_41

Subsystem: NAD de novo biosynthesis I (from aspartate)